TETRAHYDROBIOPTERIN METABOLISM in Campylobacter jejuni subsp. jejuni NCTC 11168 = ATCC 700819
Subsystem of Campylobacter_jejuni_subsp._jejuni_NCTC_11168_SEED_model (dengxiao01/model_contorl), a genome-scale metabolic model of Campylobacter jejuni subsp. jejuni NCTC 11168 = ATCC 700819. It holds 4 reactions and 1 gene.
The model file names no subsystems; reactions are grouped by the subsystem or pathway that their identifiers have in BiGG, VMH, KEGG or MetaCyc, so a group may be only a fragment of its pathway.

1. mnxr189060c3, EC 3.5.4.16
   2,5-diamino-6-ribosylamino-4(3H)pyrimidinone 5'-triphosphate <-> 2,5-Diamino-6-(5'-triphosphoryl-3',4'-trihydroxy-2'-oxopentyl)-amino-4-oxopyrimidine  (cytoplasm)
   Genes: peg.182
   KEGG R05048; MetaNetX MNXR189060

2. mnxr105370c3, EC 3.5.4.16
   2,5-Diamino-6-(5'-triphosphoryl-3',4'-trihydroxy-2'-oxopentyl)-amino-4-oxopyrimidine -> 4 H(+) + 7,8-dihydroneopterin 3'-triphosphate + H2O  (cytoplasm)
   Genes: peg.182
   KEGG R04639; MetaNetX MNXR105370

3. mnxr151843c3, EC 3.1.3.1
   7,8-dihydroneopterin 3'-triphosphate + 3 H2O -> 2 H(+) + 7,8-dihydroneopterin + 3 phosphate  (cytoplasm)
   KEGG R04620; MetaNetX MNXR151843

4. mnxr189537c3, EC 3.5.4.16
   GTP + 4 H(+) + H2O -> Formamidopyrimidine nucleoside triphosphate  (cytoplasm)
   Genes: peg.182
   KEGG R00428; MetaNetX MNXR189537